One subsystem of reduced_model_ZeLa_P2_Bio145 (LewisLabUCSD/iCHO3K), a genome-scale metabolic model of an organism or community that the file does not name: 7 reactions and 16 genes.

reaction | equation | compartment | EC | gene rule | PMID
non-enzymatic | 3 h2o + 4-imidazolone-5-propanoate ⇌ proton + ammonium + 4-oxoglutaramate + formate | cytosol | - | - | -
histidine decarboxylase | proton + l-histidine → co2 + histamine extracellular | cytosol | 4.1.1.22, 4.1.1.28 | Ddc or Hdc | -
S-Adenosyl-L-methionine:histamine N-tele-methyltransferase | s-adenosyl-l-methionine + histamine extracellular → proton + s-adenosyl-l-homocysteine + n-methylhistamine | cytosol | 2.1.1.8 | LOC100759779 or LOC100761300 | -
N-Methylhistamine:oxygen oxidoreductase (deaminating) | h2o + o2 + n-methylhistamine → ammonium + hydrogen peroxide + 3-methylimidazole acetaldehyde | cytosol | - | LOC100771382 or Aoc3 or Aoc2 or LOC100763954 | -
3-Methylimidazole acetaldehyde:NAD+ oxidoreductase | h2o + nicotinamide adenine dinucleotide + 3-methylimidazole acetaldehyde → 2 proton + nicotinamide adenine dinucleotide - reduced + 3-methylimidazoleacetic acid | cytosol | - | LOC100757371 or LOC100755596 or Maob or LOC100756470 or Aldh1a3 or Aldh3b2 | -
imidazolonepropionase | h2o + 4-imidazolone-5-propanoate → proton + n-formimidoyl-l-glutamate | cytosol | 3.5.2, 3.5.2.7 | Amdhd1 | -
Glutamate formimidoyltransferase | proton + 5,6,7,8-tetrahydrofolate + n-formimidoyl-l-glutamate → l-glutamate(1-) + 5-formiminotetrahydrofolate | cytosol | 2.1.2.5, 4.3.1.4 | Ftcd | -

Genes: Ftcd, Ddc, Hdc, Amdhd1, LOC100757371, LOC100755596, Maob, LOC100756470, Aldh1a3, Aldh3b2, LOC100771382, Aoc3, Aoc2, LOC100763954, LOC100759779, LOC100761300

Subsystem: HISTIDINE METABOLISM